Lactobacillus salivarius strain AH4331 (Tjmoutinho/Lactobacillus): Porphyrin and chlorophyll metabolism
Organism: Ligilactobacillus salivarius
16 reactions and 2 genes.
The model file names no subsystems; reactions are grouped by the subsystem or pathway that their identifiers have in BiGG, VMH, KEGG or MetaCyc, so a group may be only a fragment of its pathway.

1. cobyrinate:L-glutamine amido-ligase (ADP-forming), EC 6.3.5.11
   2 H2O + 2 ATP + 2 L-Glutamine + Cobyrinate <-> 2 ADP + 2 Phosphate + 2 L-Glutamate + 2 H+ + Cob(II)yrinate diamide  (cytosol)
   Genes: 1624__SBML_DOTCSBML_DOT__peg_._502

2. L-Glutamate:tRNA(Glu) ligase (AMP-forming), EC 6.1.1.17, 6.1.1.24
   ATP + L-Glutamate + tRNA-Glu -> PPi + AMP + H+ + L-Glutamyl-tRNA-Glu  (cytosol)
   Genes: 1624__SBML_DOTCSBML_DOT__peg_._1305

3. Fe(II):oxygen oxidoreductase, EC 1.16.3.1
   2 H2O + 4 fe3 -> O2 + 4 H+ + 4 Fe2+  (cytosol)

4. S-Adenosyl-L-methionine:uroporphyrin-III C-methyltransferase, EC 4.99.1.4
   Sirohydrochlorin + Fe2+ -> 2 H+ + Siroheme  (cytosol)

5. ATP:cobinamide Cobeta-adenosyltransferase, EC 2.5.1.17
   ATP + H+ + Cobinamide -> Triphosphate + Adenosyl cobinamide  (cytosol)

6. rxn04413, EC 2.7.1.156
   GTP + Adenosyl cobinamide -> GDP + H+ + Adenosyl cobinamide phosphate  (cytosol)

7. Adenosyl cobinamide phosphate guanyltransferase, EC 2.7.7.62
   GTP + Adenosyl cobinamide phosphate -> PPi + H+ + Adenosylcobinamide-GDP  (cytosol)

8. Adenosylcobalamin 5'-phosphate synthase, EC 2.7.8.26
   alpha-Ribazole + Adenosylcobinamide-GDP -> H+ + GMP + Calomide  (cytosol)

9. protoheme ferro-lyase (protoporphyrin-forming), EC 4.99.1.1
   Heme + 2 H+ -> Protoporphyrin + Fe2+  (cytosol)

10. Protoporphyrinogen-IX:oxygen oxidoreductase, EC 1.3.3.4
   6 H2O + 2 Protoporphyrin -> 3 O2 + 2 ProtoporphyrinogenIX  (cytosol)

11. Coproporphyrinogen:oxygen oxidoreductase(decarboxylating), EC 1.3.3.3
   2 H2O + 2 CO2 + ProtoporphyrinogenIX -> O2 + 2 H+ + CoproporphyrinogenIII  (cytosol)

12. Uroporphyrinogen-III carboxy-lyase, EC 4.1.1.37
   4 CO2 + CoproporphyrinogenIII -> 4 H+ + UroporphyrinogenIII  (cytosol)

13. S-Adenosyl-L-methionine:uroporphyrin-III C-methyltransferase, EC 2.1.1.107
   2 S-Adenosyl-L-methionine + UroporphyrinogenIII -> 2 S-Adenosyl-homocysteine + H+ + Precorrin 2  (cytosol)

14. S-Adenosyl-L-methionine:uroporphyrin-III C-methyltransferase, EC 1.3.1.76
   NAD + Precorrin 2 -> NADH + 2 H+ + Sirohydrochlorin  (cytosol)

15. Nicotinate-nucleotide:dimethylbenzimidazole phospho-D-ribosyltransferase, EC 2.4.2.21
   Nicotinate ribonucleotide + Dimethylbenzimidazole -> H+ + Niacin + alpha-Ribazole 5'-phosphate  (cytosol)

16. alpha-ribazole 5-phosphate phosphatase, EC 3.1.3.73
   H2O + alpha-Ribazole 5'-phosphate -> Phosphate + alpha-Ribazole  (cytosol)